1951596.0 (lanl/friendlyNets): Folate biosynthesis
Organism: Clostridiales bacterium UBA643
3 reactions and 2 genes.
The model file names no subsystems; reactions are grouped by the subsystem or pathway that their identifiers have in BiGG, VMH, KEGG or MetaCyc, so a group may be only a fragment of its pathway.

1. 2-Amino-4-hydroxy-6-(erythro-1,2,3-trihydroxypropyl) dihydropteridine triphosphate hydrolase, EC 3.5.4.16
   2,5-Diamino-6-(5'-triphosphoryl-3',4'-trihydroxy-2'-oxopentyl)- amino-4-oxopyrimidine => 7,8-Dihydroneopterin 3'-triphosphate + H2O  (cytosol)
   Genes: NLM07644.1

2. 7,8-dihydropteroate:L-glutamate ligase (ADP-forming), EC 6.3.2.12, 6.3.2.17
   Dihydropteroate + ATP + L-Glutamate => ADP + Phosphate + H+ + Dihydrofolate  (cytosol)
   Genes: NLM08299.1 and NLM08299.1

3. Tetrahydrofolate:L-glutamate gamma-ligase (ADP-forming), EC 6.3.2.17
   ATP + L-Glutamate + Tetrahydrofolate => THF-L-glutamate + ADP + Phosphate + H+  (cytosol)
   Genes: NLM08299.1